blankName (saracardoso/Metabolic_Models): Eicosanoid metabolism
Organism: Homo sapiens
30 reactions and 32 genes.

- arachidonate + O2 -> 12(R)-HPETE in the cytosol. MAR08545 (EC 1.13.11.-), encoded by ALOX12B.
- (13E)-11alpha-hydroxy-9,15-dioxoprost-13-enoate + H+ + NADPH <-> NADP+ + prostaglandin E1 in the cytosol. MAR08546, encoded by DHRS4 or CBR1 or CBR3.
- H2O + leukotriene C4 <-> glycine + leukotriene F4 in the cytosol. MAR08547, no gene assigned.
- H2O + LTD4 <-> glycine + leukotriene E4 in the cytosol. MAR08552, no gene assigned.
- H2O + leukotriene F4 -> glutamate + leukotriene E4 in the cytosol. MAR08549, no gene assigned. Closed in the default model.
- GSH + leukotriene A4 -> leukotriene C4 in the endoplasmic reticulum. MAR08550 (EC 4.4.1.20), encoded by LTC4S. Closed in the default model.
- H2O + leukotriene C4 -> glutamate + LTD4 in the endoplasmic reticulum. MAR08548 (EC 2.3.2.2), encoded by GGT5 or GGT1 or GGTLC2 or GGT7 or GGT2P or GGTLC1 or GGT6. Closed in the default model.
- arachidonate + H+ + NADPH + O2 -> 12-hydroxy-arachidonate + H2O + NADP+ in the endoplasmic reticulum. MAR08554 (EC 1.14.14.1), encoded by CYP2F1.
- arachidonate + H+ + NADPH + O2 -> 18-hydroxy-arachidonate + H2O + NADP+ in the endoplasmic reticulum. MAR08555 (EC 1.14.14.1), encoded by CYP4F8.
- arachidonate + H+ + NADPH + O2 -> 10-HETE + H2O + NADP+ in the endoplasmic reticulum. MAR08556 (EC 1.14.14.1), encoded by CYP4F12.
- arachidonate + H+ + NADPH + 2 O2 -> H2O + NADP+ + prostaglandin H2 in the cytosol. MAR08557 (EC 1.14.99.1), encoded by PTGS2 or PTGS1. Closed in the default model.
- arachidonate + H+ + NADPH + 2 O2 -> H2O + NADP+ + prostaglandin H2 in the endoplasmic reticulum. MAR08558 (EC 1.14.99.1), encoded by PTGS2 or PTGS1. Closed in the default model.
- prostaglandin D2 -> prostaglandin H2 in the endoplasmic reticulum. MAR08559 (EC 5.3.99.2), encoded by PTGDS or HPGDS. Closed in the default model.
- prostaglandin E2 -> prostaglandin H2 in the endoplasmic reticulum. MAR08560 (EC 5.3.99.3), encoded by PTGES3 or PTGES2 or PTGES. Closed in the default model.
- 20-OH-LTB4 + O2 -> 20-COOH-LTB4 + H+ + H2O in the endoplasmic reticulum. MAR08561, no gene assigned. Closed in the default model.
- 20-OH-LTB4 + NADPH + 1.5 O2 -> 20-COOH-LTB4 + 2 H2O + NADP+ in the endoplasmic reticulum. Cytochrome P450 Leukotriene B4, no gene assigned. PMID 11160764, 2172735, 3001504. Closed in the default model.
- prostaglandin E2 -> H2O + prostaglandin A2 in the mitochondria. RE2078M, no gene assigned. PMID 10200320, 234423. Closed in the default model.
- 6,7-dihydro-5-oxo-12-epi-LTB4 + ATP + CoA -> 5-oxo-12(R)-hydroxy-eicosa-(8E,10E,14Z)-trienoyl-CoA + AMP + PPi in the mitochondria. Long-Chain-Fatty-Acid- Coenzyme A Ligase (EC 6.2.1.3), encoded by ACSL4 or ACSL3 or ACSL1 or ACSL6 or ACSL5. PMID 9784915. Closed in the default model.
- 6,7-dihydro-5-oxo-12-epi-LTB4 + ATP + CoA <-> 5-oxo-12(R)-hydroxy-eicosa-(8E,10E,14Z)-trienoyl-CoA + AMP + PPi in the endoplasmic reticulum. Long-Chain-Fatty-Acid- Coenzyme A Ligase (EC 6.2.1.3), encoded by ACSL4 or ACSL3 or SLC27A2 or ACSL1 or ACSL6 or ACSL5. PMID 9784915.
- 6,7-dihydro-5-oxo-12-epi-LTB4 + ATP + CoA -> 5-oxo-12(R)-hydroxy-eicosa-(8E,10E,14Z)-trienoyl-CoA + AMP + PPi in the peroxisome. Long-Chain-Fatty-Acid- Coenzyme A Ligase (EC 6.2.1.3), encoded by ACSL4 or ACSL3 or SLC27A2 or ACSL1 or ACSL6 or ACSL5. PMID 9784915. Closed in the default model.
- prostaglandin J2 -> delta-12-prostaglandin J2 in the endoplasmic reticulum. RE3421R, no gene assigned. PMID 11786541, 8521498. Closed in the default model.
- 10,11-dihydro-12-epi-LTB4 + H+ + NADPH + O2 -> 20-OH-10,11-dihydro-LTB4 + H2O + NADP+ in the cytosol. Leukotriene-B4 20-Monooxygenase (EC 1.14.13.30), no gene assigned. PMID 8244977, 9862787. Closed in the default model.
- H+ + NADPH + O2 + 10,11-dihydro-12-epi-LTB4 -> 20-OH-10,11-dihydro-LTB4 + H2O + NADP+ in the endoplasmic reticulum. Leukotriene-B4 20-Monooxygenase (EC 1.14.13.30), encoded by CYP4F22 or CYP4F2 or CYP4F3. PMID 8244977, 9862787. Closed in the default model.
- 10,11-dihydro-12-epi-LTB4 + ATP + CoA -> 10,11-dihydro-LTB4-CoA + AMP + PPi in the mitochondria. Long-Chain-Fatty-Acid- Coenzyme A Ligase (EC 6.2.1.3), encoded by ACSL4 or ACSL3 or ACSL1 or ACSL6 or ACSL5. PMID 9784915. Closed in the default model.
- ATP + CoA + 10,11-dihydro-12-epi-LTB4 -> 10,11-dihydro-LTB4-CoA + AMP + PPi in the endoplasmic reticulum. Long-Chain-Fatty-Acid- Coenzyme A Ligase (EC 6.2.1.3), encoded by ACSL4 or ACSL3 or SLC27A2 or ACSL1 or ACSL6 or ACSL5. PMID 9784915. Closed in the default model.
- 10,11-dihydro-12-epi-LTB4 + ATP + CoA <-> 10,11-dihydro-LTB4-CoA + AMP + PPi in the peroxisome. Long-Chain-Fatty-Acid- Coenzyme A Ligase (EC 6.2.1.3), encoded by ACSL4 or ACSL3 or SLC27A2 or ACSL1 or ACSL6 or ACSL5. PMID 9784915.
- 3 arachidonate + 5 H+ + 5 O2- -> 3 12-peroxy-(5Z,8Z,10E,14Z)-eicosatetraenoate + 4 H2O in the cytosol. RE3452C, no gene assigned. PMID 2123555.
- 15(S)-HPETE -> 15(S)-HEPE + H2O in the cytosol. RE3490C (EC 3.1.2.2), no gene assigned. PMID 11034610. Closed in the default model.
- NAD+ + prostaglandin F2alpha <-> H+ + NADH + 15-Keto-Prostaglandin F2A in the cytosol. Formation of 15-Keto-Prostaglandin F2A (EC 1.1.1.141, 1.1.1.196), encoded by HPGD. PMID 21962087.
- H2O + thromboxane A2 -> thromboxane B2 in the cytosol. Formation of Thromboxane B2, no gene assigned. PMID 21962087. Closed in the default model.